Gut microbiome atlas model msp_0802: Inositol phosphate metabolism
Organism: Bacteroidales bacterium H3 (metagenomic species pangenome msp_0802)
6 reactions.
The model file names no subsystems; reactions are grouped by the subsystem or pathway that their identifiers have in BiGG, VMH, KEGG or MetaCyc, so a group may be only a fragment of its pathway.

1. myo-Inositol 4-phosphate phosphahydrolase, EC 3.1.3.25
   H2O + Inositol 4-phosphate => Phosphate + H+ + L-Inositol  (cytosol)

2. 2,4,6/3,5-Pentahydroxycyclohexanone hydro-lyase, EC 4.2.1.44
   2-Inosose => H2O + DKDI  (cytosol)

3. D-myo-Inositol 1,3,4,5-tetrakisphosphate 3-phosphohydrolase, EC 3.1.3.62
   H2O + Inositol 1,3,4,5-tetrakisphosphate => Phosphate + H+ + Ins(1,4,5)P3  (cytosol)

4. 1-Phosphatidyl-D-myo-inositol inositolphosphohydrolase, EC 3.1.4.3, 4.6.1.13
   H2O + 1-Phosphatidyl-myo-inositol => Inositol 1-phosphate + 1,2-Diacyl-sn-glycerol  (cytosol)

5. myo-Inositol 1-phosphate phosphahydrolase, EC 3.1.3.25
   H2O + Inositol 1-phosphate => Phosphate + H+ + L-Inositol  (cytosol)

6. ATP:1-Phosphatidyl-1D-myo-inositol 4-phosphotransferase, EC 2.7.1.67
   ATP + 1-Phosphatidyl-myo-inositol => ADP + Phosphatidylinositol 4-phosphate  (cytosol)